NM10 (wtscott31/megasphaera-mjr8396c-gem): mevalonate pathway I
Organism: an organism or community that the file does not name
22 reactions and 2 genes.

1. Succinyl-CoA:acetyl-CoA C-acyltransferase, EC 2.3.1.16, 2.3.1.9
   CoA + 3-Oxoadipyl-CoA -> Acetyl-CoA + Succinyl-CoA  (cytosol)
   Genes: APHY01000020_1_43 or APHY01000020_1_44

2. Acetyl-CoA:acetyl-CoA C-acetyltransferase, EC 2.3.1.16, 2.3.1.9
   2 Acetyl-CoA <-> CoA + Acetoacetyl-CoA  (cytosol)
   Genes: APHY01000020_1_43 or APHY01000020_1_44

3. acetyl-CoA:propanoyl-CoA 2-C-acetyltransferase, EC 2.3.1.16, 2.3.1.9
   Acetyl-CoA + Propionyl-CoA <-> CoA + 2-Methylacetoacetyl-CoA  (cytosol)
   Genes: APHY01000020_1_43 or APHY01000020_1_44

4. butanoyl-CoA:acetyl-CoA C-butanoyltransferase, EC 2.3.1.16, 2.3.1.9
   Acetyl-CoA + Butyryl-CoA <-> CoA + 3-Oxohexanoyl-CoA  (cytosol)
   Genes: APHY01000020_1_43 or APHY01000020_1_44

5. Octanoyl-CoA:acetyl-CoA C-acyltransferase, EC 2.3.1.16, 2.3.1.9
   Acetyl-CoA + Octanoyl-CoA <-> CoA + 3-Oxodecanoyl-CoA  (cytosol)
   Genes: APHY01000020_1_43 or APHY01000020_1_44

6. myristoyl-CoA:acetylCoA C-myristoyltransferase, EC 2.3.1.16, 2.3.1.9
   Acetyl-CoA + Myristoyl-CoA <-> CoA + 3-Oxopalmitoyl-CoA  (cytosol)
   Genes: APHY01000020_1_43 or APHY01000020_1_44

7. Decanoyl-CoA:acetyl-CoA C-acyltransferase, EC 2.3.1.16, 2.3.1.9
   Acetyl-CoA + Decanoyl-CoA <-> CoA + 3-Oxododecanoyl-CoA  (cytosol)
   Genes: APHY01000020_1_43 or APHY01000020_1_44

8. Hexanoyl-CoA:acetyl-CoA C-acyltransferase, EC 2.3.1.16, 2.3.1.9
   Acetyl-CoA + Hexanoyl-CoA <-> CoA + 3-Oxooctanoyl-CoA  (cytosol)
   Genes: APHY01000020_1_43 or APHY01000020_1_44

9. rxn03796, EC 2.3.1.16, 2.3.1.9
   CoA + Benzoyl acetyl-CoA <-> H+ + Acetyl-CoA + Benzoyl-CoA  (cytosol)
   Genes: APHY01000020_1_43 or APHY01000020_1_44

10. Acyl-CoA:acetyl-CoA C-acyltransferase, EC 2.3.1.16, 2.3.1.9
   Acetyl-CoA + Acyl-CoA <-> CoA + 3-Oxoacyl-CoA  (cytosol)
   Genes: APHY01000020_1_43 or APHY01000020_1_44

11. Lauroyl-CoA:acetyl-CoA C-acyltransferase, EC 2.3.1.16, 2.3.1.9
   Acetyl-CoA + Lauroyl-CoA <-> CoA + 3-Oxotetradecanoyl-CoA  (cytosol)
   Genes: APHY01000020_1_43 or APHY01000020_1_44

12. rxn07681, EC 2.3.1.16, 2.3.1.9
   Acetyl-CoA + OPC6-CoA <-> CoA + 3-Oxo-OPC8-CoA  (cytosol)
   Genes: APHY01000020_1_43 or APHY01000020_1_44

13. rxn07685, EC 2.3.1.16, 2.3.1.9
   Acetyl-CoA + OPC4-CoA <-> CoA + 3-Oxo-OPC6-CoA  (cytosol)
   Genes: APHY01000020_1_43 or APHY01000020_1_44

14. rxn07689, EC 2.3.1.16, 2.3.1.9
   Acetyl-CoA + (+)-7-Isojasmonic acid CoA <-> CoA + 3-Oxo-OPC4-CoA  (cytosol)
   Genes: APHY01000020_1_43 or APHY01000020_1_44

15. rxn07727, EC 2.3.1.16, 2.3.1.9
   Acetyl-CoA + (4Z,7Z,10Z,13Z,16Z,19Z)-Docosahexaenoyl-CoA <-> CoA + (6Z,9Z,12Z,15Z,18Z,21Z)-3-Oxotetracosahexa-6,9,12,15,18,21-enoyl-CoA  (cytosol)
   Genes: APHY01000020_1_43 or APHY01000020_1_44

16. rxn07743, EC 2.3.1.16, 2.3.1.9
   Acetyl-CoA + (4Z,7Z,10Z,13Z,16Z)-Docosapentaenoyl-CoA <-> CoA + (6Z,9Z,12Z,15Z,18Z)-3-Oxotetracosapenta-6,9,12,15,18-enoyl-CoA  (cytosol)
   Genes: APHY01000020_1_43 or APHY01000020_1_44

17. 7-methyl-3-oxo-6-octenoyl-CoA:acetyl-CoA C-acyltransferase, EC 2.3.1.16, 2.3.1.9
   CoA + 7-Methyl-3-oxo-6-octenoyl-CoA <-> Acetyl-CoA + 5-Methylhex-4-enoyl-CoA  (cytosol)
   Genes: APHY01000020_1_43 or APHY01000020_1_44

18. 3-methylcrotonyl-CoA:acetyl-CoA C-acyltransferase, EC 2.3.1.16, 2.3.1.9
   CoA + 5-Methyl-3-oxo-4-hexenoyl-CoA <-> H+ + Acetyl-CoA + Dimethylacryloyl-CoA  (cytosol)
   Genes: APHY01000020_1_43 or APHY01000020_1_44

19. Isopentenyl-diphosphate delta3-delta2-isomerase, EC 5.3.3.2
   Isopentenyldiphosphate <-> DMAPP  (cytosol)

20. acetyl-CoA C-acyltransferase, putative / 3-ketoacyl-CoA thiolase, putative, EC 2.3.1.16, 2.3.1.9
   CoA + 3alpha,7alpha-Dihydroxy-5beta-24-oxocholestanoyl-CoA -> Propionyl-CoA + Chenodeoxyglycocholoyl-CoA  (cytosol)
   Genes: APHY01000020_1_43 or APHY01000020_1_44

21. 3-ketoacyl-CoA thiolase, EC 2.3.1.16, 2.3.1.9
   CoA + 3-Oxostearoyl-CoA -> H+ + Acetyl-CoA + Palmitoyl-CoA  (cytosol)
   Genes: APHY01000020_1_43 or APHY01000020_1_44

22. Isopentenyl phosphate isomerase, EC 5.3.3.2
   Isopentenyl phosphate <-> DMAP  (cytosol)